KBase model GCF_000214215.1: Pantothenate and CoA biosynthesis
Organism: Marinomonas posidonica IVIA-Po-181
12 reactions and 10 genes.
The model file names no subsystems; reactions are grouped by the subsystem or pathway that their identifiers have in BiGG, VMH, KEGG or MetaCyc, so a group may be only a fragment of its pathway.

1. ATP:pantothenate 4'-phosphotransferase, EC 2.7.1.33
   ATP + PAN ⇌ ADP + H+ + 4-phosphopantothenate  (cytosol)
   Genes: MAR181_RS17130

2. (R)-4'-Phosphopantothenate:L-cysteine ligase, EC 6.3.2.5
   CTP + L-Cysteine + 4-phosphopantothenate → PPi + CMP + 2 H+ + (R)-4'-Phosphopantothenoyl-L-cysteine  (cytosol)
   Genes: MAR181_RS15435

3. N-[(R)-4'-Phosphopantothenoyl]-L-cysteine carboxy-lyase, EC 4.1.1.36
   H+ + (R)-4'-Phosphopantothenoyl-L-cysteine → CO2 + Phosphopantetheine  (cytosol)
   Genes: MAR181_RS15435

4. ATP:pantetheine-4'-phosphate adenylyltransferase, EC 2.7.7.3
   ATP + Phosphopantetheine ⇌ PPi + Dephospho-CoA  (cytosol)
   Genes: MAR181_RS15555

5. ATP:dephospho-CoA 3'-phosphotransferase, EC 2.7.1.24
   ATP + Dephospho-CoA → ADP + CoA + H+  (cytosol)
   Genes: MAR181_RS08440

6. (R)-4'-Phosphopantothenate:L-cysteine ligase, EC 6.3.2.5, 6.3.2.51
   ATP + L-Cysteine + 4-phosphopantothenate → PPi + AMP + 2 H+ + (R)-4'-Phosphopantothenoyl-L-cysteine  (cytosol)
   Genes: MAR181_RS15435

7. (R)-Pantoate:NADP+ 2-oxidoreductase, EC 1.1.1.169
   NADP + Pantoate ⇌ NADPH + H+ + 2-Dehydropantoate  (cytosol)
   Genes: MAR181_RS15080 or MAR181_RS08075

8. 5,10-Methylenetetrahydrofolate:3-methyl-2-oxobutanoate hydroxymethyltransferase, EC 2.1.2.11
   H2O + 3-Methyl-2-oxobutanoate + 5-10-Methylenetetrahydrofolate ⇌ Tetrahydrofolate + 2-Dehydropantoate  (cytosol)
   Genes: MAR181_RS01505

9. 2,3-Dihydroxy-3-methylbutanoate:NADP+ oxidoreductase (isomerizing), EC 1.1.1.86
   NADPH + H+ + ALCTT ⇌ NADP + 2,3-Dihydroxy-isovalerate  (cytosol)
   Genes: MAR181_RS15080

10. 2,3-Dihydroxy-3-methylbutanoate hydro-lyase, EC 4.2.1.9
   2,3-Dihydroxy-isovalerate → H2O + 3-Methyl-2-oxobutanoate  (cytosol)
   Genes: MAR181_RS03175

11. [Acyl-carrier-protein] 4'-pantetheine-phosphohydrolase, EC 3.1.4.14
   H2O + ACP → 2 H+ + Phosphopantetheine + apo-ACP  (cytosol)
   Genes: MAR181_RS10875

12. CoA:apo-[acyl-carrier-protein] pantetheinephosphotransferase, EC 2.7.8.-, 2.7.8.7
   CoA + apo-ACP ⇌ Adenosine 3-5-bisphosphate + ACP  (cytosol)
   Genes: MAR181_RS13530

Genes: MAR181_RS15435, MAR181_RS03175, MAR181_RS08440, MAR181_RS15555, MAR181_RS10875, MAR181_RS13530, MAR181_RS17130, MAR181_RS15080, MAR181_RS08075, MAR181_RS01505